Alanine, aspartate and glutamate metabolism in Escherichia coli 83972
Subsystem of Escherichia_16 (cgj-tang/MAMBO_MCMC_run), a genome-scale metabolic model of Escherichia coli 83972. It holds 20 reactions and 24 genes.
The model file names no subsystems; reactions are grouped by the subsystem or pathway that their identifiers have in BiGG, VMH, KEGG or MetaCyc, so a group may be only a fragment of its pathway.

1. N-Acetyl-L-aspartate amidohydrolase (rxn00345_c0), EC 3.5.1.15
   H2O + N-Acetyl-L-aspartate <-> Acetate + L-Aspartate  (cytosol_0)
   Genes: fig|525281.3.peg.730

2. L-Aspartic acid:oxygen oxidoreductase (deaminating) (rxn00262_c0), EC 1.4.3.16, 1.4.3.2
   H2O + O2 + L-Aspartate -> NH3 + H2O2 + Oxaloacetate  (cytosol_0)
   Genes: fig|525281.3.peg.4349

3. L-Aspartate:2-oxoglutarate aminotransferase (rxn00260_c0), EC 2.6.1.1
   2-Oxoglutarate + L-Aspartate <-> L-Glutamate + Oxaloacetate  (cytosol_0)
   Genes: fig|525281.3.peg.2024

4. L glutamine D fructose 6 phosphate isomerase deaminating (rxn00555_c0), EC 2.6.1.16
   L-Glutamine + D-fructose-6-phosphate <-> L-Glutamate + D-Glucosamine phosphate  (cytosol_0)
   Genes: (fig|525281.3.peg.3228) or (fig|525281.3.peg.4098)

5. S 1 pyrroline 5 carboxylate NAD oxidoreductase (rxn00503_c0), EC 1.5.1.12
   2 H2O + NAD + 1-Pyrroline-5-carboxylate <-> NADH + L-Glutamate + H+  (cytosol_0)
   Genes: fig|525281.3.peg.1949

6. 4-Aminobutanoate:2-oxoglutarate aminotransferase (rxn01204_c0), EC 2.6.1.19
   2-Oxoglutarate + GABA <-> L-Glutamate + 4-Oxobutanoate  (cytosol_0)
   Genes: fig|525281.3.peg.4393

7. L-Glutamate:ammonia ligase (ADP-forming) (rxn00187_c0), EC 6.3.1.2
   ATP + NH3 + L-Glutamate -> ADP + Phosphate + L-Glutamine + H+  (cytosol_0)
   Genes: fig|525281.3.peg.3426

8. L-aspartate:L-glutamine amido-ligase (AMP-forming) (rxn00416_c0), EC 6.3.5.4
   H2O + ATP + L-Aspartate + L-Glutamine -> PPi + AMP + L-Glutamate + 2 H+ + L-Asparagine  (cytosol_0)
   Genes: fig|525281.3.peg.2279

9. L-Glutamate:NADP+ oxidoreductase (deaminating) (rxn00184_c0), EC 1.4.1.3, 1.4.1.4
   H2O + NADP + L-Glutamate <-> NADPH + NH3 + 2-Oxoglutarate + H+  (cytosol_0)
   Genes: fig|525281.3.peg.740

10. L-Glutamate:NADP+ oxidoreductase (transaminating) (rxn00085_c0), EC 1.4.1.13
   NADP + 2 L-Glutamate <-> NADPH + 2-Oxoglutarate + L-Glutamine + H+  (cytosol_0)
   Genes: ((fig|525281.3.peg.3737) or (fig|525281.3.peg.4380)) and (fig|525281.3.peg.3736)

11. L-Glutamine amidohydrolase (rxn00189_c0), EC 3.5.1.2, 3.5.1.38, 6.3.5.4
   H2O + L-Glutamine -> NH3 + L-Glutamate  (cytosol_0)
   Genes: (fig|525281.3.peg.2418) or (fig|525281.3.peg.1010)

12. L glutamate 1 carboxy lyase 4 aminobutanoate forming (rxn00194_c0), EC 4.1.1.15
   L-Glutamate + H+ -> CO2 + GABA  (cytosol_0)
   Genes: (fig|525281.3.peg.2968) or (fig|525281.3.peg.4930)

13. L-Asparagine amidohydrolase (rxn00342_c0), EC 3.5.1.1, 3.5.1.38
   H2O + L-Asparagine -> NH3 + L-Aspartate  (cytosol_0)
   Genes: fig|525281.3.peg.4702

14. L-Aspartate:ammonia ligase (AMP-forming) (rxn00340_c0), EC 6.3.1.1, 6.3.5.4
   ATP + NH3 + L-Aspartate -> PPi + AMP + 2 H+ + L-Asparagine  (cytosol_0)
   Genes: fig|525281.3.peg.3244

15. L-Citrulline:L-aspartate ligase (AMP-forming) (rxn01434_c0), EC 6.3.4.5
   ATP + L-Aspartate + Citrulline <-> PPi + AMP + 2 H+ + L-Argininosuccinate  (cytosol_0)
   Genes: fig|525281.3.peg.3695

16. 2 Nomega L argininosuccinate arginine lyase fumarate forming (rxn00802_c0), EC 4.3.2.1
   L-Argininosuccinate <-> L-Arginine + Fumarate  (cytosol_0)
   Genes: fig|525281.3.peg.3324

17. L-Aspartate ammonia-lyase (rxn00347_c0), EC 3.5.1.38, 4.3.1.1
   L-Aspartate <-> NH3 + Fumarate  (cytosol_0)
   Genes: fig|525281.3.peg.1728

18. Succinate-semialdehyde:NADP+ oxidoreductase (rxn00509_c0), EC 1.2.1.16, 1.2.1.79
   H2O + NADP + 4-Oxobutanoate -> NADPH + Succinate + 2 H+  (cytosol_0)
   Genes: fig|525281.3.peg.1009

19. Succinate-semialdehyde:NAD+ oxidoreductase (rxn00508_c0), EC 1.2.1.16, 1.2.1.24
   H2O + NAD + 4-Oxobutanoate -> NADH + Succinate + 2 H+  (cytosol_0)
   Genes: fig|525281.3.peg.1009

20. Carbon dioxide ammonia ligase ADP forming carbamate phosphorylating (rxn00113_c0), EC 6.3.4.16, 6.3.4.16-
   H2O + 2 ATP + CO2 + NH3 <-> 2 ADP + Phosphate + 3 H+ + Carbamoylphosphate  (cytosol_0)
   Genes: fig|525281.3.peg.4514

Genes: fig|525281.3.peg.1009, fig|525281.3.peg.4349, fig|525281.3.peg.2279, fig|525281.3.peg.3324, fig|525281.3.peg.730, fig|525281.3.peg.3244, fig|525281.3.peg.3228, fig|525281.3.peg.4098, fig|525281.3.peg.1949, fig|525281.3.peg.4393, fig|525281.3.peg.3426, fig|525281.3.peg.4514, fig|525281.3.peg.2418, fig|525281.3.peg.1010, fig|525281.3.peg.740, fig|525281.3.peg.2024, fig|525281.3.peg.2968, fig|525281.3.peg.4930, fig|525281.3.peg.3695, fig|525281.3.peg.3737, fig|525281.3.peg.4380, fig|525281.3.peg.3736, fig|525281.3.peg.4702, fig|525281.3.peg.1728